# Nucleotide excision repair - Bacillus cereus G9842
KEGG pathway bcg03420
Organism: Bacillus cereus G9842 (Prokaryotes > Bacteria > Bacilli > Bacillus)
Derived from the reference map by orthology, which does not show that the pathway is active here.
Class: Genetic Information Processing > Replication and repair

[Genes]
mfd (BCG9842_B5258): transcription-repair coupling factor [K03723; EC 5.6.2.4]
uvrA (BCG9842_B5672): excinuclease ABC, A subunit [K03701]
uvrB (BCG9842_B5671): excinuclease ABC, B subunit [K03702]
uvrC (BCG9842_B0607): excinuclease ABC, C subunit [K03703]
pcrA (BCG9842_B4969): ATP-dependent DNA helicase PcrA [K03657; EC 5.6.2.4]
BCG9842_B4227: helicase, UvrD/Rep family [K03657; EC 5.6.2.4]
BCG9842_B2469: UvrD/Rep helicase family protein [K03657; EC 5.6.2.4]
BCG9842_B4063: ATP-dependent DNA helicase, UvrD/REP family [K03657; EC 5.6.2.4]
BCG9842_0092: helicase, UvrD/Rep family [K03657; EC 5.6.2.4]
polA (BCG9842_B0541): DNA polymerase I [K02335; EC 2.7.7.7]
ligA (BCG9842_B4968): DNA ligase, NAD-dependent [K01972; EC 6.5.1.2]
